Organism: Bos taurus
Category: Metabolite Pathway / Metabolic
Propagated by homology from SMP0019227

Description
A triglyceride (TG, triacylglycerol, TAG, or triacylglyceride) is an ester derived from glycerol and three fatty acids. Triglycerides are the main constituents of body fat in humans and other animals, as well as vegetable fat. They are also present in the blood to enable the bidirectional transference of adipose fat and blood glucose from the liver, and are a major component of human skin oils. (Wikipedia) De novo biosynthesis of triglycerides is also known as the phosphatidic acid pathway, and it is mainly associated with the liver and adipose tissue. All membrane-localized enzymes are coloured dark green in the image. First, dihydroxyacetone phosphate (or glycerone phosphate) from glycolysis is used by the cytosolic enzyme glycerol-3-phosphate dehydrogenase [NAD(+)] to synthesize sn-glycerol 3-phosphate. Second, the mitochondrial outer membrane enzyme glycerol-3-phosphate acyltransferase esterifies an acyl-group to the sn-1 position of sn-glycerol 3-phosphate to form 1-acyl-sn-glycerol 3-phosphate (lysophosphatidic acid or LPA). The next three steps are localized to the endoplasmic reticulum membrane. The enzyme 1-acyl-sn-glycerol-3-phosphate acyltransferase converts LPA into phosphatidic acid (1,2-diacyl-sn-glycerol 3-phosphate) by esterifying an acyl-group to the sn-2 position of the glycerol backbone. Next, magnesium-dependent phosphatidate phosphatase catalyzes the conversion of phosphatidic acid into diacylglycerol. Last, the enzyme diacylglycerol O-acyltransferase synthesizes triacylglycerol from diacylglycerol and a fatty acyl-CoA.

Reactions among these elements
1. Dihydroxyacetone phosphate + NADH => Glycerol 3-phosphate + NAD; catalyst: Glycerol-3-phosphate dehydrogenase [NAD(+)], cytoplasmic (GPD1)
2. Eicosanoyl-CoA + Glycerol 3-phosphate => Coenzyme A + LysoPA(20:0/0:0); catalyst: Glycerol-3-phosphate acyltransferase (GNPAT)
3. LysoPA(20:0/0:0) + γ-Linolenoyl-CoA => Coenzyme A + PA(20:0/18:3(6Z,9Z,12Z)); catalyst: 1-Acyl-sn-glycerol-3-phosphate acyltransferase
4. PA(20:0/18:3(6Z,9Z,12Z)) + Water => DG(20:0/18:3(6Z,9Z,12Z)/0:0) + Phosphate; catalyst: Phosphatidate phosphatase
5. DG(20:0/18:3(6Z,9Z,12Z)/0:0) + Docosanoyl-CoA => TG(20:0/18:3(6Z,9Z,12Z)/22:0) + Coenzyme A; catalyst: Diacylglycerol O-acyltransferase

Proteins
Glycerol-3-phosphate dehydrogenase [NAD(+)], cytoplasmic (GPD1, Q5EA88)

Metabolites
Coenzyme A; DG(20:0/18:3(6Z,9Z,12Z)/0:0); Dihydroxyacetone phosphate; Docosanoyl-CoA; Eicosanoyl-CoA; Glycerol 3-phosphate; Hydrogen Ion; LysoPA(20:0/0:0); NAD; NADH; PA(20:0/18:3(6Z,9Z,12Z)); Phosphate; TG(20:0/18:3(6Z,9Z,12Z)/22:0); Water; γ-Linolenoyl-CoA

References
PMID 16305752, PMID 16276094, PMID 11860120, PMID 19393038, PMID 11827942, PMID 12077321

Pathway: De Novo Triacylglycerol Biosynthesis TG(20:0/18:3(6Z,9Z,12Z)/22:0) (SMP0152855, PW154524)